Organism: Bos taurus
Category: Metabolite Pathway / Metabolic
Propagated by homology from SMP0032047

## Reactions among these elements
1. Dihydroxyacetone phosphate + NADH => Glycerol 3-phosphate + NAD; catalyst: Glycerol-3-phosphate dehydrogenase [NAD(+)], cytoplasmic (GPD1)
2. Decanoyl-CoA + Glycerol 3-phosphate => Coenzyme A + LysoPA(10:0/0:0); catalyst: Glycerol-3-phosphate acyltransferase (GNPAT), glycerol-3-phosphate acyltransferase
3. LysoPA(10:0/0:0) + Anteisopentacosanoyl-CoA => Coenzyme A + PA(10:0/a-25:0); catalyst: 1-Acyl-sn-glycerol-3-phosphate acyltransferase (AGPAT1)
4. PA(10:0/a-25:0) + Water => DG(10:0/a-25:0/0:0) + Phosphate; catalyst: Phosphatidate phosphatase
5. DG(10:0/a-25:0/0:0) + Heneicosanoyl-CoA => TG(10:0/a-25:0/21:0) + Coenzyme A; catalyst: Diacylglycerol O-acyltransferase

## Proteins
Glycerol-3-phosphate dehydrogenase [NAD(+)], cytoplasmic (GPD1, Q5EA88)

## Metabolites
Anteisopentacosanoyl-CoA; Coenzyme A; Decanoyl-CoA; DG(10:0/a-25:0/0:0); Dihydroxyacetone phosphate; Glycerol 3-phosphate; Heneicosanoyl-CoA; Hydrogen Ion; LysoPA(10:0/0:0); NAD; NADH; PA(10:0/a-25:0); Phosphate; TG(10:0/a-25:0/21:0); Water

## Summary
A triglyceride (TG, triacylglycerol, TAG, or triacylglyceride) is an ester derived from glycerol and three fatty acids. Triglycerides are the main constituents of body fat in humans and other animals, as well as vegetable fat. They are also present in the blood to enable the bidirectional transference of adipose fat and blood glucose from the liver, and are a major component of human skin oils. (Wikipedia) De novo biosynthesis of triglycerides is also known as the phosphatidic acid pathway, and it is mainly associated with the liver and adipose tissue. All membrane-localized enzymes are coloured dark green in the image. First, dihydroxyacetone phosphate (or glycerone phosphate) from glycolysis is used by the cytosolic enzyme glycerol-3-phosphate dehydrogenase [NAD(+)] to synthesize sn-glycerol 3-phosphate. Second, the mitochondrial outer membrane enzyme glycerol-3-phosphate acyltransferase esterifies an acyl-group to the sn-1 position of sn-glycerol 3-phosphate to form 1-acyl-sn-glycerol 3-phosphate (lysophosphatidic acid or LPA). The next three steps are localized to the endoplasmic reticulum membrane. The enzyme 1-acyl-sn-glycerol-3-phosphate acyltransferase converts LPA into phosphatidic acid (1,2-diacyl-sn-glycerol 3-phosphate) by esterifying an acyl-group to the sn-2 position of the glycerol backbone. Next, magnesium-dependent phosphatidate phosphatase catalyzes the conversion of phosphatidic acid into diacylglycerol. Last, the enzyme diacylglycerol O-acyltransferase synthesizes triacylglycerol from diacylglycerol and a fatty acyl-CoA.

## References
PMID 16305752, PMID 16276094, PMID 11860120, PMID 19393038, PMID 11827942, PMID 12077321

Pathway: De Novo Triacylglycerol Biosynthesis TG(10:0/a-25:0/21:0) (SMP0158816)